AGORA2 Escherichia coli KTE105: Alanine and aspartate metabolism
Organism: Escherichia coli KTE105
13 reactions and 20 genes.

1. Alanine Racemase, EC 5.1.1.1
   L-alanine ⇌ D-alanine  (cytosol)
   Genes: 1169373.3.1248.peg or 1169373.3.4312.peg

2. D-alanine--D-alanine ligase (EC 6.3.2.4)
   2 D-alanine + ATP → ADP + D-Alanyl-D-alanine + H+ + phosphate  (cytosol)

3. D-Amino acid dehydrogenase, EC 1.4.99.1
   D-alanine + FAD + H2O → FADH2 + Ammonium + Pyruvate  (cytosol)
   Genes: WP_001266908.1 or WI7_RS17020

4. N-Acetyl-L-Aspartate Amidohydrolase, EC 3.5.1.15
   N-acetyl-L-aspartate(2-) + H2O → Acetate + L-aspartate  (cytosol)
   Genes: WI7_RS14285

5. Argininosuccinate Synthase, EC 6.3.4.5
   L-aspartate + ATP + L-citrulline → AMP + N(omega)-(L-Arginino)succinate + H+ + Diphosphate  (cytosol)
   Genes: 1169373.3.3391_23.peg

6. Argininosuccinate Lyase, EC 4.3.2.1
   N(omega)-(L-Arginino)succinate ⇌ L-arginine + Fumarate  (cytosol)
   Genes: 1169373.3.1180_25.peg or 1169373.3.4222_26.peg

7. Asparagine Synthase (Glutamine-Hydrolysing), EC 6.3.5.4
   L-aspartate + ATP + L-glutamine + H2O → AMP + L-asparagine + L-glutamate + H+ + Diphosphate  (cytosol)
   Genes: 1169373.3.718_11.peg

8. L Aspartate ammonia ligase ADP forming
   L-aspartate + ATP + Ammonium ⇌ ADP + L-asparagine + H+ + phosphate  (cytosol)
   Genes: WI7_RS07685

9. L-Asparagine Amidohydrolase / Cyanoamino Acid Metabolism / Nitrogen Metabolism Ec:3.5.1.1 Ec:3.5.1.38
   L-asparagine + H2O → L-aspartate + Ammonium  (cytosol)
   Genes: 1169373.3.1808_16.peg or 1169373.3.3133_15.peg

10. asparagine synthetase, EC 6.3.1.1
   L-aspartate + ATP + Ammonium → AMP + L-asparagine + H+ + Diphosphate  (cytosol)
   Genes: 1169373.3.4011.peg

11. L-aspartase, EC 4.3.1.1
   L-aspartate → Fumarate + Ammonium  (cytosol)
   Genes: WI7_RS01900 or WP_000069437.1

12. Aspartate Transaminase, EC 2.6.1.1
   2-Oxoglutarate + L-aspartate ⇌ L-glutamate + Oxaloacetate  (cytosol)
   Genes: 1169373.3.1453.peg or 1169373.3.2809.peg or 1169373.3.987.peg

13. threo-3-hydroxy-L-aspartate ammonia-lyase
   threo-3-Hydroxy-L-aspartate ⇌ Ammonium + Oxaloacetate  (cytosol)
   Genes: WP_000695027.1 or WI7_RS19250